Reactions with no subsystem in Sutterella wadsworthensis (part 1 of 2)
Subsystem of 40545.0 (lanl/friendlyNets), a genome-scale metabolic model of Sutterella wadsworthensis. It holds 293 reactions and 203 genes.

1. FACOAL160(ISO) (rxn05250_c0), EC 6.2.1.3
   fa6 + ATP + CoA -> AMP + fa6coa + PPi  (cytosol)
   Genes: QQS89049.1 or QQS89602.1 or QQS89754.1 or QQS89048.1

2. [Acyl-carrier-protein] acetyltransferase (rxn05457_c0)
   Myristoyl-ACP + CoA <-> Myristoyl-CoA + ACP  (cytosol)
   Genes: QQS90035.1 or QQS89314.1

3. stearyl-ACP:[acyl-carrier-protein] transferase (rxn05459_c0), EC 2.3.1.3
   Octodecanoyl-ACP + CoA + H+ <-> strcoa + ACP  (cytosol)
   Genes: QQS90035.1 or QQS89314.1

4. acyl-[acyl-carrier-protein] synthetase  (n-C16:1) (rxn08017_c0), EC 6.2.1.20
   ATP + ACP + hexadecenoate -> Hexadecenoyl-ACP + PPi + AMP + 2 H+  (cytosol)
   Genes: QQS90037.1 or QQS88766.1 or QQS88767.1

5. laurate-[acyl-carrier-protein] ligase (rxn08020_c0), EC 6.2.1.20
   ATP + ddca + ACP -> PPi + AMP + H+ + Dodecanoyl-ACP  (cytosol)
   Genes: QQS90037.1 or QQS88766.1 or QQS88767.1

6. glycerol-3-phosphate acyltransferase (C12:0) (rxn08546_c0), EC 2.3.1.15
   Glycerol-3-phosphate + Dodecanoyl-ACP -> ACP + 1-dodecanoyl-sn-glycerol 3-phosphate  (cytosol)
   Genes: QQS90037.1 or QQS88766.1 or QQS88767.1

7. acyl-[acyl-carrier-protein] synthetase  (n-C14:1) (rxn08015_c0), EC 6.2.1.20
   ATP + ACP + tetradecenoate -> PPi + AMP + 2 H+ + Tetradecenoyl-ACP  (cytosol)
   Genes: QQS90037.1 or QQS88766.1 or QQS88767.1

8. glycerol-3-phosphate acyltransferase (C14:1) (rxn08548_c0), EC 2.3.1.15
   Tetradecenoyl-ACP + 2 H+ + Glycerol-3-phosphate -> ACP + 1-tetradec-7-enoyl-sn-glycerol 3-phosphate  (cytosol)
   Genes: QQS90037.1 or QQS88766.1 or QQS88767.1

9. biomass (bio1)
   0.00280616 Siroheme + 0.00280616 Mn2+ + 0.00280616 Co2+ + 0.0250106 core oligosaccharide lipid A + 0.00280616 5-Methyltetrahydrofolate + 0.00280616 Ca2+ + 0.0311453 Stearoylcardiolipin (B. subtilis) + 0.00280616 Cl- + 0.00280616 Calomide + 0.00280616 Tetrahydrofolate + 0.00280616 Ubiquinone-8 + 0.00280616 Heme + 0.00280616 Fe2+ + 0.0250106 Peptidoglycan polymer (n subunits) + 0.00280616 Menaquinone 8 + 0.00280616 Riboflavin + 0.00280616 NAD + 40.1102 ATP + 0.219088 L-Glutamate + 0.0908319 UTP + 0.00280616 FMN + 0.00280616 Spermidine + 0.00280616 CoA + 0.0311453 phosphatidylethanolamine dioctadecanoyl + 0.0311453 Phosphatidylglycerol dioctadecanoyl + 0.00280616 Sulfate + 0.427934 L-Alanine + DNA replication + 0.00280616 Zn2+ + 0.211073 L-Threonine + 0.00280616 10-Formyltetrahydrofolate + 0.00280616 Pyridoxal phosphate + 0.00280616 BIOT + 0.00280616 ACP + 0.246697 L-Arginine + 0.00280616 S-Adenosyl-L-methionine + 0.0157642 TTP + Protein biosynthesis + 0.135407 GTP + 0.375389 L-Leucine + 0.00280616 GSH + 0.00280616 Cu2+ + 0.200831 L-Aspartate + 0.184355 L-Proline + 0.0841036 CTP + 0.00280616 2-Demethylmenaquinone 8 + 0.241799 L-Isoleucine + 0.219088 L-Glutamine + 0.00280616 NADP + 0.50987 Glycine + 0.154519 L-Phenylalanine + RNA transcription + 0.00280616 Putrescine + 0.0162769 dCTP + 0.200831 L-Asparagine + 0.127801 L-Methionine + 0.00280616 UDP-N-acetylglucosamine + 0.0157642 dATP + 0.352233 L-Valine + 0.0250106 Bactoprenyl diphosphate + 0.120677 L-Tyrosine + 0.0472019 L-Tryptophan + 0.0162769 dGTP + 0.00280616 fe3 + 0.0761465 L-Cysteine + 0.00280616 TPP + 0.0792636 L-Histidine + 35.5403 H2O + 0.00280616 FAD + 0.179456 L-Serine + 0.00280616 K+ + 0.285438 L-Lysine + 0.00280616 Mg -> 0.00280616 apo-ACP + Biomass + 0.00280616 Dimethylbenzimidazole + 0.00280616 Cobinamide + 40 ADP + 40 H+ + 0.4846 PPi + 39.9972 Phosphate + 0.0250106 Peptidoglycan polymer (n-1 subunits)  (cytosol)

10. Peptidoglycan subunit synthesis (rxn10199_c0)
   Peptidoglycan polymer (n-1 subunits) + Undecaprenyl-diphospho-N-acetylmuramoyl--N-acetylglucosamine-L-ala-D-glu-meso-2-6-diaminopimeloyl-D-ala-D-ala <-> Bactoprenyl diphosphate + Peptidoglycan polymer (n subunits)  (cytosol)
   Genes: QQS89421.1 or QQS90091.1

11. Lysophospholipase L1 (2-acylglycerophosphotidate, n-C14:1) (periplasm) (rxn08798_c0), EC 3.1.1.5
   1-tetradec-7-enoyl-sn-glycerol 3-phosphate + H2O -> tetradecenoate + 2 H+ + Glycerol-3-phosphate  (cytosol)
   Genes: QQS90248.1

12. isopentadecanoyl-CDPdiacylglycerol:sn-glycerol-3-phosphate 3-phosphatidyltransferase (rxn10262_c0), EC 2.7.8.5
   Glycerol-3-phosphate + CDP-1,2-diisopentadecanoylglycerol <-> Diisopentadecanoylphosphatidylglycerophosphate + CMP  (cytosol)
   Genes: QQS90317.1

13. isopentadecanoyl-Phosphatidylglycerophosphate phosphohydrolase (rxn10268_c0), EC 3.1.3.27
   H2O + Diisopentadecanoylphosphatidylglycerophosphate -> Diisopentadecanoylphosphatidylglycerol + Phosphate + H+  (cytosol)
   Genes: QQS89363.1

14. Lysophospholipase L2 (2-acylglycerophosphotidate, n-C12:0) (rxn08817_c0), EC 3.1.1.5
   2-dodecanoyl-sn-glycerol 3-phosphate + H2O <-> ddca + 2 H+ + Glycerol-3-phosphate  (cytosol)
   Genes: QQS90248.1

15. Lysophospholipase L1 (2-acylglycerophosphotidate, n-C12:0) (periplasm) (rxn08796_c0), EC 3.1.1.5
   1-dodecanoyl-sn-glycerol 3-phosphate + H2O <-> H+ + Glycerol-3-phosphate + ddca  (cytosol)
   Genes: QQS90248.1

16. Lysophospholipase L2 (2-acylglycerophosphotidate, n-C18:1) (rxn08823_c0), EC 3.1.1.5
   2-octadec-11-enoyl-sn-glycerol 3-phosphate + H2O <-> octadecenoate + 2 H+ + Glycerol-3-phosphate  (cytosol)
   Genes: QQS90248.1

17. Lysophospholipase L1 (2-acylglycerophosphotidate, n-C18:1) (periplasm) (rxn08802_c0), EC 3.1.1.5
   1-octadec-11-enoyl-sn-glycerol 3-phosphate + H2O <-> 2 H+ + Glycerol-3-phosphate + octadecenoate  (cytosol)
   Genes: QQS90248.1

18. anteisopentadecanoyl-CDPdiacylglycerol:sn-glycerol-3-phosphate 3-phosphatidyltransferase (rxn10263_c0), EC 2.7.8.5
   Glycerol-3-phosphate + CDP-1,2-dianteisopentadecanoylglycerol <-> Dianteisopentadecanoylphosphatidylglycerophosphate + CMP  (cytosol)
   Genes: QQS90317.1

19. anteisopentadecanoyl-Phosphatidylglycerophosphate phosphohydrolase (rxn10269_c0), EC 3.1.3.27
   H2O + Dianteisopentadecanoylphosphatidylglycerophosphate -> Dianteisopentadecanoylphosphatidylglycerol + Phosphate + H+  (cytosol)
   Genes: QQS89363.1

20. Lysophospholipase L1 (2-acylglycerophosphotidate, n-C16:0) (periplasm) (rxn08799_c0), EC 3.1.1.5
   1-hexadecanoyl-sn-glycerol 3-phosphate + H2O <-> 2 H+ + Glycerol-3-phosphate + Palmitate  (cytosol)
   Genes: QQS90248.1

21. Phosphatidylglycerol synthase (n-C16:0) (rxn09111_c0), EC 2.7.8.5
   CDP-1,2-dihexadecanoylglycerol + Glycerol-3-phosphate <-> Phosphatidylglycerophosphate dihexadecanoyl + CMP  (cytosol)
   Genes: QQS90317.1

22. phosphatidylglycerol phosphate phosphatase (n-C16:0) (rxn09104_c0), EC 3.1.3.27
   H2O + Phosphatidylglycerophosphate dihexadecanoyl -> Phosphate + H+ + Phosphatidylglycerol dihexadecanoyl  (cytosol)
   Genes: QQS89363.1

23. apolipoprotein N-acyltransferase (phosphatidylglycerol, periplasm) (rxn08120_c0)
   Phosphatidylglycerol dihexadecanoyl + applipoprotein <-> 2-Acyl-sn-glycero-3-phosphoglycerol hexadecanoyl + H+ + Lipoprotein  (cytosol)
   Genes: QQS89708.1

24. apolipoprotein N-acyltransferase (phosphatidylethanolamine, periplasm) (rxn08119_c0)
   applipoprotein + phosphatidylethanolamine dihexadecanoyl <-> Lipoprotein + H+ + 2-Acyl-sn-glycero-3-phosphoethanolamine (n-C16:0)  (cytosol)
   Genes: QQS89708.1

25. Lysophospholipase L2 (2-acylglycerophosphoethanolamine, n-C16:0) (rxn08841_c0), EC 3.1.1.5
   2-Acyl-sn-glycero-3-phosphoethanolamine (n-C16:0) + H2O <-> Palmitate + H+ + Glycerophosphoethanolamine  (cytosol)
   Genes: QQS90248.1

26. Lysophospholipase L2 (2-acylglycerophosphotidate, n-C16:0) (rxn08820_c0), EC 3.1.1.5
   2-hexadecanoyl-sn-glycerol 3-phosphate + H2O <-> 2 H+ + Glycerol-3-phosphate + Palmitate  (cytosol)
   Genes: QQS90248.1

27. Phosphatidylglycerol synthase (n-C18:1) (rxn09114_c0), EC 2.7.8.5
   CDP-1,2-dioctadec-11-enoylglycerol + Glycerol-3-phosphate <-> Phosphatidylglycerophosphate dioctadec-11-enoyl + CMP  (cytosol)
   Genes: QQS90317.1

28. phosphatidylglycerol phosphate phosphatase (n-C18:1) (rxn09107_c0), EC 3.1.3.27
   H2O + Phosphatidylglycerophosphate dioctadec-11-enoyl -> Phosphatidylglycerol dioctadec-11-enoyl + Phosphate + H+  (cytosol)
   Genes: QQS89363.1

29. Lysophospholipase L2 (2-acylglycerophosphotidate, n-C18:0) (rxn08822_c0), EC 3.1.1.5
   2-octadecanoyl-sn-glycerol 3-phosphate + H2O <-> ocdca + 2 H+ + Glycerol-3-phosphate  (cytosol)
   Genes: QQS90248.1

30. Lysophospholipase L1 (2-acylglycerophosphotidate, n-C18:0) (periplasm) (rxn08801_c0), EC 3.1.1.5
   1-octadecanoyl-sn-glycerol 3-phosphate + H2O <-> H+ + Glycerol-3-phosphate + ocdca  (cytosol)
   Genes: QQS90248.1

31. isohexadecanoyl-CDPdiacylglycerol:sn-glycerol-3-phosphate 3-phosphatidyltransferase (rxn10264_c0), EC 2.7.8.5
   Glycerol-3-phosphate + CDP-1,2-diisohexadecanoylglycerol <-> CMP + Diisohexadecanoylphosphatidylglycerophosphate  (cytosol)
   Genes: QQS90317.1

32. isohexadecanoyl-Phosphatidylglycerophosphate phosphohydrolase (rxn10270_c0), EC 3.1.3.27
   Diisohexadecanoylphosphatidylglycerophosphate + H2O -> Diisohexadecanoylphosphatidylglycerol + Phosphate + H+  (cytosol)
   Genes: QQS89363.1

33. Lysophospholipase L2 (2-acylglycerophosphotidate, n-C16:1) (rxn08821_c0), EC 3.1.1.5
   2-hexadec-9-enoyl-sn-glycerol 3-phosphate + H2O <-> 2 H+ + Glycerol-3-phosphate + hexadecenoate  (cytosol)
   Genes: QQS90248.1

34. Phosphatidylglycerol synthase (n-C18:0) (rxn09113_c0), EC 2.7.8.5
   Glycerol-3-phosphate + CDP-1,2-dioctadecanoylglycerol <-> CMP + Phosphatidylglycerophosphate dioctadecanoyl  (cytosol)
   Genes: QQS90317.1

35. phosphatidylglycerol phosphate phosphatase (n-C18:0) (rxn09106_c0), EC 3.1.3.27
   Phosphatidylglycerophosphate dioctadecanoyl + H2O -> Phosphatidylglycerol dioctadecanoyl + Phosphate + H+  (cytosol)
   Genes: QQS89363.1

36. stearoyl-cardiolipin synthase (rxn10336_c0)
   2 Phosphatidylglycerol dioctadecanoyl -> Glycerol + Stearoylcardiolipin (B. subtilis)  (cytosol)

37. Phosphatidylglycerol synthase (n-C14:1) (rxn09110_c0), EC 2.7.8.5
   Glycerol-3-phosphate + CDP-1,2-ditetradec-7-enoylglycerol <-> CMP + Phosphatidylglycerophosphate ditetradec-7-enoyl  (cytosol)
   Genes: QQS90317.1

38. phosphatidylglycerol phosphate phosphatase (n-C14:1) (rxn09103_c0), EC 3.1.3.27
   Phosphatidylglycerophosphate ditetradec-7-enoyl + H2O -> Phosphatidylglycerol ditetradec-7-enoyl + Phosphate + H+  (cytosol)
   Genes: QQS89363.1

39. Lysophospholipase L2 (2-acylglycerophosphotidate, n-C14:0) (rxn08818_c0), EC 3.1.1.5
   2-tetradecanoyl-sn-glycerol 3-phosphate + H2O <-> 2 H+ + Glycerol-3-phosphate + Myristic acid  (cytosol)
   Genes: QQS90248.1

40. anteisoheptadecanoyl-CDPdiacylglycerol:sn-glycerol-3-phosphate 3-phosphatidyltransferase (rxn10260_c0), EC 2.7.8.5
   Glycerol-3-phosphate + CDP-1,2-dianteisoheptadecanoylglycerol <-> CMP + Dianteisoheptadecanoylphosphatidylglycerophosphate  (cytosol)
   Genes: QQS90317.1

41. anteisoheptadecanoyl-Phosphatidylglycerophosphate phosphohydrolase (rxn10266_c0), EC 3.1.3.27
   Dianteisoheptadecanoylphosphatidylglycerophosphate + H2O -> Dianteisoheptadecanoylphosphatidylglycerol + Phosphate + H+  (cytosol)
   Genes: QQS89363.1

42. Phosphatidylglycerol synthase (n-C14:0) (rxn09109_c0), EC 2.7.8.5
   Glycerol-3-phosphate + CDP-1,2-ditetradecanoylglycerol <-> CMP + Phosphatidylglycerophosphate ditetradecanoyl  (cytosol)
   Genes: QQS90317.1

43. phosphatidylglycerol phosphate phosphatase (n-C14:0) (rxn09102_c0), EC 3.1.3.27
   Phosphatidylglycerophosphate ditetradecanoyl + H2O -> Phosphatidylglycerol ditetradecanoyl + Phosphate + H+  (cytosol)
   Genes: QQS89363.1

44. isoheptadecanoyl-CDPdiacylglycerol:sn-glycerol-3-phosphate 3-phosphatidyltransferase (rxn10259_c0), EC 2.7.8.5
   Glycerol-3-phosphate + CDP-1,2-diisoheptadecanoylglycerol <-> CMP + Diisoheptadecanoylphosphatidylglycerophosphate  (cytosol)
   Genes: QQS90317.1

45. isoheptadecanoyl-Phosphatidylglycerophosphate phosphohydrolase (rxn10265_c0), EC 3.1.3.27
   Diisoheptadecanoylphosphatidylglycerophosphate + H2O -> Diisoheptadecanoylphosphatidylglycerol + Phosphate + H+  (cytosol)
   Genes: QQS89363.1

46. glycerol-3-phosphate acyltransferase (C16:0) (rxn08549_c0), EC 2.3.1.15
   Palmitoyl-ACP + 2 H+ + Glycerol-3-phosphate -> ACP + 1-hexadecanoyl-sn-glycerol 3-phosphate  (cytosol)
   Genes: QQS90037.1 or QQS88766.1 or QQS88767.1

47. Lysophospholipase L1 (2-acylglycerophosphotidate, n-C16:1) (periplasm) (rxn08800_c0), EC 3.1.1.5
   1-hexadec-9-enoyl-sn-glycerol 3-phosphate + H2O <-> 2 H+ + Glycerol-3-phosphate + hexadecenoate  (cytosol)
   Genes: QQS90248.1

48. isotetradecanoyl-CDPdiacylglycerol:sn-glycerol-3-phosphate 3-phosphatidyltransferase (rxn10261_c0), EC 2.7.8.5
   Glycerol-3-phosphate + CDP-1,2-diisotetradecanoylglycerol <-> CMP + Diisotetradecanoylphosphatidylglycerophosphate  (cytosol)
   Genes: QQS90317.1

49. isotetradecanoyl-Phosphatidylglycerophosphate phosphohydrolase (rxn10267_c0), EC 3.1.3.27
   Diisotetradecanoylphosphatidylglycerophosphate + H2O -> Diisotetradecanoylphosphatidylglycerol + Phosphate + H+  (cytosol)
   Genes: QQS89363.1

50. Lysophospholipase L1 (2-acylglycerophosphotidate, n-C14:0) (periplasm) (rxn08797_c0), EC 3.1.1.5
   H2O + 1-tetradecanoyl-sn-glycerol 3-phosphate <-> H+ + Glycerol-3-phosphate + Myristic acid  (cytosol)
   Genes: QQS90248.1

51. Phosphatidylglycerol synthase (n-C12:0) (rxn09108_c0), EC 2.7.8.5
   Glycerol-3-phosphate + CDP-1,2-didodecanoylglycerol <-> CMP + Phosphatidylglycerophosphate didodecanoyl  (cytosol)
   Genes: QQS90317.1

52. phosphatidylglycerol phosphate phosphatase (n-C14:0) (rxn09101_c0), EC 3.1.3.27
   Phosphatidylglycerophosphate didodecanoyl + H2O -> Phosphatidylglycerol didodecanoyl + Phosphate + H+  (cytosol)
   Genes: QQS89363.1

53. Phosphatidylglycerol synthase (n-C16:1) (rxn09112_c0), EC 2.7.8.5
   Glycerol-3-phosphate + CDP-1,2-dihexadec-9-enoylglycerol <-> CMP + Phosphatidylglycerophosphate dihexadec-9-enoyl  (cytosol)
   Genes: QQS90317.1

54. phosphatidylglycerol phosphate phosphatase (n-C16:1) (rxn09105_c0), EC 3.1.3.27
   Phosphatidylglycerophosphate dihexadec-9-enoyl + H2O -> Phosphatidylglycerol dihexadec-9-enoyl + Phosphate + H+  (cytosol)
   Genes: QQS89363.1

55. Lysophospholipase L2 (2-acylglycerophosphoethanolamine, n-C14:0) (rxn08839_c0), EC 3.1.1.5
   2-Acyl-sn-glycero-3-phosphoethanolamine tetradecanoyl + H2O <-> Myristic acid + H+ + Glycerophosphoethanolamine  (cytosol)
   Genes: QQS90248.1

56. Lysophospholipase L1 (2-acylglycerophosphoethanolamine, n-C16:1) (periplasm) (rxn08807_c0), EC 3.1.1.5
   1-Acyl-sn-glycero-3-phosphoethanolamine hexadec-9-enoyl + H2O <-> Glycerophosphoethanolamine + hexadecenoate + H+  (cytosol)
   Genes: QQS90248.1

57. Lysophospholipase L2 (2-acylglycerophosphoethanolamine, n-C12:0) (rxn08838_c0), EC 3.1.1.5
   2-Acyl-sn-glycero-3-phosphoethanolamine dodecanoyl + H2O <-> H+ + Glycerophosphoethanolamine + ddca  (cytosol)
   Genes: QQS90248.1

58. Lysophospholipase L1 (2-acylglycerophosphoethanolamine, n-C18:1) (periplasm) (rxn08809_c0), EC 3.1.1.5
   L-2-Lysophosphatidylethanolamine + H2O <-> H+ + Glycerophosphoethanolamine + octadecenoate  (cytosol)
   Genes: QQS90248.1

59. Lysophospholipase L2 (2-acylglycerophosphoethanolamine, n-C18:1) (rxn08844_c0), EC 3.1.1.5
   2-Acyl-sn-glycero-3-phosphoethanolamine octadec-11-enoyl + H2O <-> H+ + Glycerophosphoethanolamine + octadecenoate  (cytosol)
   Genes: QQS90248.1

60. Lysophospholipase L2 (2-acylglycerophosphoethanolamine, n-C18:0) (rxn08843_c0), EC 3.1.1.5
   2-Acyl-sn-glycero-3-phosphoethanolamine (n-C18:0) + H2O <-> H+ + Glycerophosphoethanolamine + ocdca  (cytosol)
   Genes: QQS90248.1

61. Lysophospholipase L1 (2-acylglycerophosphoethanolamine, n-C14:0) (periplasm) (rxn08804_c0), EC 3.1.1.5
   1-Acyl-sn-glycero-3-phosphoethanolamine tetradecanoyl + H2O <-> H+ + Glycerophosphoethanolamine + Myristic acid  (cytosol)
   Genes: QQS90248.1

62. Lysophospholipase L1 (2-acylglycerophosphoethanolamine, n-C12:0) (periplasm) (rxn08803_c0), EC 3.1.1.5
   1-Acyl-sn-glycero-3-phosphoethanolamine dodecanoyl + H2O <-> H+ + Glycerophosphoethanolamine + ddca  (cytosol)
   Genes: QQS90248.1

63. Lysophospholipase L1 (2-acylglycerophosphoethanolamine, n-C16:0) (periplasm) (rxn08806_c0), EC 3.1.1.5
   1-Acyl-sn-glycero-3-phosphoethanolamine hexadecanoyl + H2O <-> H+ + Palmitate + Glycerophosphoethanolamine  (cytosol)
   Genes: QQS90248.1

64. Lysophospholipase L1 (2-acylglycerophosphoglycerol, n-C16:0) (periplasm) (rxn08813_c0), EC 3.1.1.5
   1-Acyl-sn-glycero-3-phosphoglycerol hexadecanoyl + H2O <-> H+ + Palmitate + Glycerophosphoglycerol  (cytosol)
   Genes: QQS90248.1

65. Lysophospholipase L2 (2-acylglycerophosphoglycerol, n-C16:0) (rxn08848_c0), EC 3.1.1.5
   H2O + 2-Acyl-sn-glycero-3-phosphoglycerol hexadecanoyl <-> H+ + Palmitate + Glycerophosphoglycerol  (cytosol)
   Genes: QQS90248.1

66. Lysophospholipase L1 (2-acylglycerophosphoglycerol, n-C16:1) (periplasm) (rxn08814_c0), EC 3.1.1.5
   1-Acyl-sn-glycero-3-phosphoglycerol hexadec-9-enoyl + H2O <-> Glycerophosphoglycerol + H+ + hexadecenoate  (cytosol)
   Genes: QQS90248.1

67. Lysophospholipase L2 (2-acylglycerophosphoglycerol, n-C12:0) (rxn08845_c0), EC 3.1.1.5
   2-Acyl-sn-glycero-3-phosphoglycerol dodecanoyl + H2O <-> H+ + ddca + Glycerophosphoglycerol  (cytosol)
   Genes: QQS90248.1

68. Lysophospholipase L1 (2-acylglycerophosphoglycerol, n-C12:0) (periplasm) (rxn08810_c0), EC 3.1.1.5
   1-Acyl-sn-glycero-3-phosphoglycerol dodecanoyl + H2O <-> H+ + ddca + Glycerophosphoglycerol  (cytosol)
   Genes: QQS90248.1

69. Lysophospholipase L1 (2-acylglycerophosphoglycerol, n-C18:0) (periplasm) (rxn08815_c0), EC 3.1.1.5
   1-Acyl-sn-glycero-3-phosphoglycerol octadecanoyl + H2O <-> H+ + ocdca + Glycerophosphoglycerol  (cytosol)
   Genes: QQS90248.1

70. Lysophospholipase L2 (2-acylglycerophosphoglycerol, n-C18:0) (rxn08850_c0), EC 3.1.1.5
   2-Acyl-sn-glycero-3-phosphoglycerol octadecanoyl + H2O <-> H+ + ocdca + Glycerophosphoglycerol  (cytosol)
   Genes: QQS90248.1

71. Lysophospholipase L1 (2-acylglycerophosphoglycerol, n-C14:1) (periplasm) (rxn08812_c0), EC 3.1.1.5
   1-Acyl-sn-glycero-3-phosphoglycerol tetradec-7-enoyl + H2O <-> H+ + Glycerophosphoglycerol + tetradecenoate  (cytosol)
   Genes: QQS90248.1

72. Lysophospholipase L2 (2-acylglycerophosphoglycerol, n-C14:0) (rxn08846_c0), EC 3.1.1.5
   2-Acyl-sn-glycero-3-phosphoglycerol tetradecanoyl + H2O <-> H+ + Glycerophosphoglycerol + Myristic acid  (cytosol)
   Genes: QQS90248.1

73. Lysophospholipase L2 (2-acylglycerophosphoglycerol, n-C18:1) (rxn08851_c0), EC 3.1.1.5
   2-Acyl-sn-glycero-3-phosphoglycerol octadec-11-enoyl + H2O <-> H+ + Glycerophosphoglycerol + octadecenoate  (cytosol)
   Genes: QQS90248.1

74. Lysophospholipase L1 (2-acylglycerophosphoglycerol, n-C14:0) (periplasm) (rxn08811_c0), EC 3.1.1.5
   1-Acyl-sn-glycero-3-phosphoglycerol tetradecanoyl + H2O <-> H+ + Glycerophosphoglycerol + Myristic acid  (cytosol)
   Genes: QQS90248.1

75. Lysophospholipase L1 (2-acylglycerophosphoglycerol, n-C18:1) (periplasm) (rxn08816_c0), EC 3.1.1.5
   1-Acyl-sn-glycero-3-phosphoglycerol octadec-11-enoyl + H2O <-> H+ + Glycerophosphoglycerol + octadecenoate  (cytosol)
   Genes: QQS90248.1

76. Lysophospholipase L2 (2-acylglycerophosphoglycerol, n-C16:1) (rxn08849_c0), EC 3.1.1.5
   2-Acyl-sn-glycero-3-phosphoglycerol hexadec-9-enoyl + H2O <-> H+ + Glycerophosphoglycerol + hexadecenoate  (cytosol)
   Genes: QQS90248.1

77. fatty-acid--CoA ligase (hexadecenoate), peroxisomal (rxn09450_c0)
   ATP + CoA + hexadecenoate -> Hexadecenoyl-CoA + PPi + AMP  (cytosol)
   Genes: QQS89049.1 or QQS89602.1 or QQS89754.1 or QQS89048.1

78. Lysophospholipase L2 (2-acylglycerophosphoethanolamine, n-C16:1) (rxn08842_c0), EC 3.1.1.5
   2-Acyl-sn-glycero-3-phosphoethanolamine hexadec-9-enoyl + H2O <-> H+ + Glycerophosphoethanolamine + hexadecenoate  (cytosol)
   Genes: QQS90248.1

79. Lysophospholipase L1 (2-acylglycerophosphoethanolamine, n-C14:1) (periplasm) (rxn08805_c0), EC 3.1.1.5
   1-Acyl-sn-glycero-3-phosphoethanolamine tetradec-7-enoyl + H2O <-> H+ + Glycerophosphoethanolamine + tetradecenoate  (cytosol)
   Genes: QQS90248.1

80. fatty-acid--CoA ligase (octadecenoate) (rxn09448_c0)
   ATP + CoA + octadecenoate -> Octadecenoyl-CoA + PPi + AMP  (cytosol)
   Genes: QQS89049.1 or QQS89602.1 or QQS89754.1 or QQS89048.1

81. DNA replication (rxn13783_c0)
   -> DNA replication  (cytosol)
   Genes: QQS89221.1 or QQS89083.1 or QQS90058.1 or (QQS91029.1 and QQS89683.1 and QQS89227.1 and QQS89125.1 and QQS89548.1 and QQS89525.1 and QQS89000.1 and QQS89826.1 and QQS91046.1 and QQS89547.1 and QQS88908.1 and QQS90348.1 and QQS89843.1)

82. aminopeptidase (rxn12637_c0), EC 3.4.13.18
   gly-asp-L + H2O <-> Glycine + L-Aspartate  (cytosol)
   Genes: QQS90774.1 or QQS88858.1 or QQS90774.1 or QQS88858.1 or QQS89788.1 or QQS90266.1

83. Gly-Phe aminopeptidase (rxn12846_c0), EC 3.4.11.2
   Gly-Phe + H2O <-> L-Phenylalanine + Glycine  (cytosol)
   Genes: QQS90774.1 or QQS88858.1 or QQS90774.1 or QQS88858.1 or QQS89788.1 or QQS90266.1

84. aminopeptidase (rxn12641_c0), EC 3.4.13.18
   L-alanylglycine + H2O <-> L-Alanine + Glycine  (cytosol)
   Genes: QQS90774.1 or QQS88858.1 or QQS90774.1 or QQS88858.1 or QQS89788.1 or QQS90266.1

85. Gly-Try aminopeptidase (rxn12847_c0), EC 3.4.11.2
   Gly-Tyr + H2O <-> L-Tyrosine + Glycine  (cytosol)
   Genes: QQS90774.1 or QQS88858.1 or QQS90774.1 or QQS88858.1 or QQS89788.1 or QQS90266.1

86. aminopeptidase (rxn12646_c0), EC 3.4.13.18
   Gly-Gln + H2O <-> Glycine + L-Glutamine  (cytosol)
   Genes: QQS90774.1 or QQS88858.1 or QQS90774.1 or QQS88858.1 or QQS89788.1 or QQS90266.1

87. Gly-Cys aminopeptidase (rxn12844_c0), EC 3.4.11.2
   Gly-Cys + H2O <-> Glycine + L-Cysteine  (cytosol)
   Genes: QQS90774.1 or QQS88858.1 or QQS90774.1 or QQS88858.1 or QQS89788.1 or QQS90266.1

88. methionyl aminopeptidase (rxn12634_c0)
   gly-glu-L + H2O <-> L-Glutamate + Glycine  (cytosol)
   Genes: QQS90774.1 or QQS88858.1 or QQS90774.1 or QQS88858.1 or QQS89788.1 or QQS90266.1

89. 10-Formyltetrahydrofolate:L-glutamate ligase (ADP-forming) (rxn01210_c0), EC 6.3.2.12, 6.3.2.17
   10-Formyltetrahydrofolate + ATP + L-Glutamate -> 10-Formyl-THF-L-glutamate + ADP + Phosphate + H+  (cytosol)
   Genes: QQS90097.1 and QQS90097.1

90. methionyl aminopeptidase (rxn12640_c0)
   ala-L-glu-L + H2O <-> L-Glutamate + L-Alanine  (cytosol)
   Genes: QQS90774.1 or QQS88858.1 or QQS90774.1 or QQS88858.1 or QQS89788.1 or QQS90266.1

91. gamma-glutamyltranspeptidase family protein (rxn02792_c0), EC 2.3.2.2
   L-Glutamate + H+ + L-3-Cyanoalanine -> gamma-Glutamyl-3-aminopropiononitrile + H2O + CO2  (cytosol)
   Genes: QQS88961.1

92. methionyl aminopeptidase (rxn12644_c0)
   ala-L-Thr-L + H2O <-> L-Threonine + L-Alanine  (cytosol)
   Genes: QQS90774.1 or QQS88858.1 or QQS90774.1 or QQS88858.1 or QQS89788.1 or QQS90266.1

93. aminopeptidase (rxn12639_c0), EC 3.4.13.18
   Ala-Gln + H2O <-> L-Alanine + L-Glutamine  (cytosol)
   Genes: QQS90774.1 or QQS88858.1 or QQS90774.1 or QQS88858.1 or QQS89788.1 or QQS90266.1

94. aminopeptidase (rxn12633_c0), EC 3.4.13.18
   ala-L-asp-L + H2O <-> L-Alanine + L-Aspartate  (cytosol)
   Genes: QQS90774.1 or QQS88858.1 or QQS90774.1 or QQS88858.1 or QQS89788.1 or QQS90266.1

95. aminopeptidase (rxn12642_c0), EC 3.4.13.18
   Ala-His + H2O <-> L-Alanine + L-Histidine  (cytosol)
   Genes: QQS90774.1 or QQS88858.1 or QQS90774.1 or QQS88858.1 or QQS89788.1 or QQS90266.1

96. methionyl aminopeptidase (rxn12636_c0)
   met-L-ala-L + H2O + H+ <-> L-Alanine + L-Methionine  (cytosol)
   Genes: QQS90774.1 or QQS88858.1 or QQS90774.1 or QQS88858.1 or QQS89788.1 or QQS90266.1

97. aminopeptidase (rxn12635_c0), EC 3.4.13.18
   Gly-Met + H2O <-> Glycine + L-Methionine  (cytosol)
   Genes: QQS90774.1 or QQS88858.1 or QQS90774.1 or QQS88858.1 or QQS89788.1 or QQS90266.1

98. Gly-Leu aminopeptidase (rxn12845_c0), EC 3.4.11.2
   Gly-Leu + H2O <-> Glycine + L-Leucine  (cytosol)
   Genes: QQS90774.1 or QQS88858.1 or QQS90774.1 or QQS88858.1 or QQS89788.1 or QQS90266.1

99. methionyl aminopeptidase (rxn12645_c0)
   gly-asn-L + H2O <-> Glycine + L-Asparagine  (cytosol)
   Genes: QQS90774.1 or QQS88858.1 or QQS90774.1 or QQS88858.1 or QQS89788.1 or QQS90266.1

100. O-Succinylbenzoyl-CoA 1,4-dihydroxy-2-naphthoate-lyase (rxn02898_c0), EC 4.1.3.36
   Succinylbenzoyl-CoA -> CoA + 1-4-Dihydroxy-2-naphthoate  (cytosol)
   Genes: QQS90630.1

101. 1-tetradecanoyl-sn-glycerol 3-phosphate O-acyltransferase (n-C14:0) (rxn08084_c0), EC 2.3.1.51
   1-tetradecanoyl-sn-glycerol 3-phosphate + H+ + Myristoyl-ACP -> 1,2-ditetradecanoyl-sn-glycerol 3-phosphate + ACP  (cytosol)
   Genes: QQS89692.1 or QQS91048.1

102. CDP-diacylglycerol synthetase (n-C14:0) (rxn08307_c0), EC 2.7.7.41
   CTP + 1,2-ditetradecanoyl-sn-glycerol 3-phosphate -> PPi + H+ + CDP-1,2-ditetradecanoylglycerol  (cytosol)
   Genes: QQS90275.1 or QQS89757.1

103. Phosphatidylserine syntase (n-C14:0) (rxn09206_c0), EC 2.7.8.8
   CDP-1,2-ditetradecanoylglycerol + L-Serine -> phosphatidylserine ditetradecanoyl + CMP + 2 H+  (cytosol)
   Genes: QQS90109.1

104. Phosphatidylserine decarboxylase (n-C14:0) (rxn09198_c0), EC 4.1.1.65
   2 H+ + phosphatidylserine ditetradecanoyl -> phosphatidylethanolamine ditetradecanoyl + CO2  (cytosol)
   Genes: QQS90111.1

105. Lactose galactohydrolase (rxn00816_c0), EC 3.2.1.108, 3.2.1.23
   LACT + H2O <-> D-Glucose + Galactose  (cytosol)
   Genes: QQS89182.1

106. P1,P5-bis(5'-adenosyl)pentaphosphate nucleotidohydrolase (ATP-forming) (rxn08137_c0), EC 3.6.1.61
   Bis(5'-adenosyl) pentaphosphate + H2O <-> ATP + ADP  (cytosol)
   Genes: QQS89693.1

107. diacylglycerol kinase (n-C14:1) (rxn08296_c0), EC 2.7.1.107
   1,2-Diacyl-sn-glycerol ditetradec-7-enoyl + ATP -> 1,2-ditetradec-7-enoyl-sn-glycerol 3-phosphate + ADP  (cytosol)
   Genes: QQS91051.1

108. CDP-diacylglycerol synthetase (n-C14:1) (rxn08308_c0), EC 2.7.7.41
   CTP + 1,2-ditetradec-7-enoyl-sn-glycerol 3-phosphate -> CDP-1,2-ditetradec-7-enoylglycerol + PPi + H+  (cytosol)
   Genes: QQS90275.1 or QQS89757.1

109. Phosphatidylserine syntase (n-C14:1) (rxn09207_c0), EC 2.7.8.8
   L-Serine + CDP-1,2-ditetradec-7-enoylglycerol -> CMP + 2 H+ + phosphatidylserine ditetradec-7-enoyl  (cytosol)
   Genes: QQS90109.1

110. Phosphatidylserine decarboxylase (n-C14:1) (rxn09199_c0), EC 4.1.1.65
   phosphatidylserine ditetradec-7-enoyl + 2 H+ -> phosphatidylethanolamine ditetradec-7-enoyl + CO2  (cytosol)
   Genes: QQS90111.1

111. anteisoheptadecanoyl-Diacylglycerol kinase (rxn10254_c0), EC 2.7.1.107
   1,2-Dianteisoheptadecanoyl-sn-glycerol + ATP <-> 1,2-dianteisoheptadecanoyl-sn-glycerol 3-phosphate + ADP  (cytosol)
   Genes: QQS91051.1

112. anteisoheptadecanoyl-phosphatidate cytidylyltransferase (rxn10221_c0), EC 2.7.7.41
   CTP + 1,2-dianteisoheptadecanoyl-sn-glycerol 3-phosphate -> PPi + H+ + CDP-1,2-dianteisoheptadecanoylglycerol  (cytosol)
   Genes: QQS90275.1 or QQS89757.1

113. anteisoheptadecanoyl-CDPdiacylglycerol-serine O-phosphatidyltransferase (rxn10227_c0), EC 2.7.8.8
   CDP-1,2-dianteisoheptadecanoylglycerol + L-Serine -> Dianteisoheptadecanoylphosphatidylserine + CMP + 2 H+  (cytosol)
   Genes: QQS90109.1

114. anteisoheptadecanoyl-phosphatidylserine decarboxylase (rxn10233_c0), EC 4.1.1.65
   2 H+ + Dianteisoheptadecanoylphosphatidylserine -> Dianteisoheptadecanoylphosphatidylethanolamine + CO2  (cytosol)
   Genes: QQS90111.1

115. 6-methyl-trans-oct-2-enoyl-ACP:NAD+ oxidoreductase (A-specific) (rxn05434_c0), EC 1.3.1.0
   6-methyl-trans-oct-2-enoyl-ACP + NADH + H+ -> 6-methyl-octanoyl-ACP + NAD  (cytosol)
   Genes: QQS89246.1

116. 5-methyl-3-hydroxy-hexanoyl-ACP hydro-lyase (rxn05386_c0), EC 4.2.1.0
   5-methyl-3-hydroxy-hexanoyl-ACP <-> 5-methyl-trans-hex-2-enoyl-ACP + H2O  (cytosol)
   Genes: QQS88893.1

117. 5-methyl-trans-hex-2-enoyl-ACP:NAD+ oxidoreductase (A-specific) (rxn05439_c0), EC 1.3.1.0
   NADH + H+ + 5-methyl-trans-hex-2-enoyl-ACP -> 5-methyl-hexanoyl-ACP + NAD  (cytosol)
   Genes: QQS89246.1

118. O3-acetyl-L-serine:thiosulfate 2-amino-2-carboxyethyltransferase (reducing, L-cysteine-forming) (rxn05733_c0), EC 2.5.1.47, 2.5.1.49
   H2S2O3 + O-Acetyl-L-serine + trdrd -> Sulfite + Acetate + H+ + L-Cysteine + trdox  (cytosol)
   Genes: QQS89603.1 or QQS90811.1

119. citrate oxaloacetate-lyase (forming acetate from the pro-S carboxymethyl group of citrate) (rxn00265_c0), EC 4.1.3.6
   Citrate <-> Acetate + Oxaloacetate  (cytosol)
   Genes: QQS90606.1 or QQS90605.1 or QQS90607.1

120. 7-methyl-3-hydroxy-octanoyl-ACP hydro-lyase (rxn05390_c0), EC 4.2.1.0
   7-methyl-3-hydroxy-octanoyl-ACP <-> H2O + 7-methyl-trans-oct-2-enoyl-ACP  (cytosol)
   Genes: QQS88893.1

121. 7-methyl-trans-oct-2-enoyl-ACP:NAD+ oxidoreductase (A-specific) (rxn05440_c0), EC 1.3.1.0
   NADH + 7-methyl-trans-oct-2-enoyl-ACP + H+ -> NAD + 7-methyl-octanoyl-ACP  (cytosol)
   Genes: QQS89246.1

122. 12-methyl-trans-tetra-dec-2-enoyl-ACP:NAD+ oxidoreductase (A-specific) (rxn05437_c0), EC 1.3.1.0
   12-methyl-trans-tetra-dec-2-enoyl-ACP + NADH + H+ -> 12-methyl-tetra-decanoyl-ACP + NAD  (cytosol)
   Genes: QQS89246.1

123. ATP:L-selenomethione S-adenosyltransferase (rxn03264_c0), EC 2.5.1.6
   Selenomethionine + H2O + ATP -> Se-Adenosylselenomethionine + Phosphate + PPi + H+  (cytosol)
   Genes: QQS89616.1

124. NAD kinase (dTTP) (rxn10060_c0), EC 2.7.1.23
   TTP + NAD -> dTDP + NADP + H+  (cytosol)
   Genes: QQS89244.1

125. methionyl aminopeptidase (rxn12638_c0)
   gly-pro-L + H2O -> Glycine + L-Proline  (cytosol)
   Genes: QQS90774.1 or QQS88858.1 or QQS90774.1 or QQS88858.1 or QQS89788.1 or QQS90266.1

126. proline oxidase (rxn13741_c0), EC 1.5.1.2
   L-Proline + Ubiquinone-8 -> H+ + 1-Pyrroline-5-carboxylate + Ubiquinol-8  (cytosol)

127. FACOAL150(anteiso) (rxn05248_c0), EC 6.2.1.3
   fa4 + ATP + CoA -> fa4coa + PPi + AMP  (cytosol)
   Genes: QQS89049.1 or QQS89602.1 or QQS89754.1 or QQS89048.1

128. N-Acetyl-D-glucosamine(anhydrous)N-Acetylmuramyl-tetrapeptide beta -1,4-N-acetylglucosaminidase (rxn08078_c0)
   N-Acetyl-D-glucosamine(anhydrous)N-Acetylmuramyl-tetrapeptide + H2O <-> N-Acetyl-D-glucosamine + 1,6-anhydrous-N-Acetylmuramyl-tetrapeptide  (cytosol)
   Genes: QQS90045.1

129. anhydrous-N-Acetylmuramyl-tetrapeptide amidase (rxn08124_c0)
   H2O + 1,6-anhydrous-N-Acetylmuramyl-tetrapeptide <-> L-alanine-D-glutamate-meso-2,6-diaminoheptanedioate-D-alanine + 1,6-anhydrous-N-Acetylmuramate  (cytosol)
   Genes: QQS89807.1 or QQS91020.1

130. UDP-N-acetylmuramate:L-alanyl-gamma-D-glutamyl-meso-diaminopimelate-D-alanine ligase (rxn09360_c0)
   UDP-MurNAc + L-alanine-D-glutamate-meso-2,6-diaminoheptanedioate-D-alanine + ATP -> UDP-N-acetylmuramoyl-L-alanyl-D-gamma-glutamyl-meso-2,6-diaminopimelate-D-alanine + ADP + Phosphate + H+  (cytosol)
   Genes: QQS89291.1

131. UDP-N-acetylmuramoyl-L-alanyl-D-gamma-glutamyl-meso-2,6-diaminopimelate-D-alanine L,D-carboxypeptidase (rxn09359_c0)
   H2O + UDP-N-acetylmuramoyl-L-alanyl-D-gamma-glutamyl-meso-2,6-diaminopimelate-D-alanine <-> UDP-N-acetylmuramoyl-L-alanyl-D-gamma-glutamyl-meso-2-6-diaminopimelate + D-Alanine  (cytosol)
   Genes: QQS88885.1

132. murein D,D-carboxypeptidase (murein5p4p) (periplasm) (rxn08893_c0), EC 3.4.16.4
   two linked disacharide pentapeptide and tetrapeptide murein units (uncrosslinked, middle of chain) + H2O <-> D-Alanine + two linked disacharide tetrapeptide murein units (uncrosslinked, middle of chain)  (cytosol)
   Genes: QQS89553.1 or QQS89354.1

133. murein D,D-carboxypeptidase (murein5px4p) (periplasm) (rxn08890_c0), EC 3.4.16.4
   H2O + two disacharide linked murein units, pentapeptide crosslinked tetrapeptide (A2pm->D-ala) (middle of chain) <-> D-Alanine + two disacharide linked murein units, tetrapeptide corsslinked tetrapeptide (A2pm->D-ala) (middle of chain)  (cytosol)
   Genes: QQS89553.1 or QQS89354.1

134. murein D,D-endopeptidase (murein4px4p) (periplasm) (rxn08895_c0)
   two disacharide linked murein units, tetrapeptide corsslinked tetrapeptide (A2pm->D-ala) (middle of chain) + H2O <-> two linked disacharide tetrapeptide murein units (uncrosslinked, middle of chain)  (cytosol)
   Genes: QQS89553.1 or QQS89354.1 or QQS89130.1

135. N-Acetyl-D-glucosamine(anhydrous)N-Acetylmuramyl-tetrapeptide amidase (rxn08076_c0)
   H2O + N-Acetyl-D-glucosamine(anhydrous)N-Acetylmuramyl-tetrapeptide <-> L-alanine-D-glutamate-meso-2,6-diaminoheptanedioate-D-alanine + N-Acetyl-D-glucosamine(anhydrous)N-Acetylmuramic acid  (cytosol)
   Genes: QQS89807.1 or QQS91020.1